Pathway: Chlorocyclohexane and chlorobenzene degradation - Agarivorans sp. B2Z047
KEGG pathway agq00361
Organism: Agarivorans sp. B2Z047 (Prokaryotes > Bacteria > other Gammaproteobacteria > Agarivorans)
Genes are placed on KEGG's reference pathway by orthology. The organism may not use every step.
Class: Metabolism > Xenobiotics biodegradation and metabolism

Reactions:
* 2,5-Dichloro-carboxymethylenebut-2-en-4-olide => 2,5-Dichloro-4-oxohex-2-enedioate. 2,5-Dichloro-carboxymethylenebut-2-en-4-olide + H2O <=> 2,5-Dichloro-4-oxohex-2-enedioate (R06835, EC 3.1.1.45). Catalysed by carboxymethylenebutenolidase: LQZ07_14890.
* cis-2-Chloro-4-carboxymethylenebut-2-en-1,4-olide => 2-Chloromaleylacetate. cis-2-Chloro-4-carboxymethylenebut-2-en-1,4-olide + H2O <=> 2-Chloromaleylacetate (R05511, EC 3.1.1.45). Catalysed by carboxymethylenebutenolidase: LQZ07_14890.
* trans-4-Carboxymethylenebut-2-en-4-olide => 2-Maleylacetate. trans-4-Carboxymethylenebut-2-en-4-olide + H2O <=> 2-Maleylacetate (R06838, EC 3.1.1.45). Catalysed by carboxymethylenebutenolidase: LQZ07_14890.
* cis-4-Carboxymethylenebut-2-en-4-olide => 2-Maleylacetate. cis-4-Carboxymethylenebut-2-en-4-olide + H2O <=> 2-Maleylacetate (R03893, EC 3.1.1.45). Catalysed by carboxymethylenebutenolidase: LQZ07_14890.
* Protoanemonin => cis-Acetylacrylate. Protoanemonin + H2O <=> cis-Acetylacrylate (R05510, EC 3.1.1.45). Catalysed by carboxymethylenebutenolidase: LQZ07_14890.
* 2,3,5-Trichlorodienelactone => 2,3,5-Trichloromaleylacetate. 2,3,5-Trichlorodienelactone + H2O <=> 2,3,5-Trichloromaleylacetate (R09136, EC 3.1.1.45). Catalysed by carboxymethylenebutenolidase: LQZ07_14890.
